L-aspartate degradation II (aerobic) in an organism or community that the file does not name
Subsystem of filtered-Reactions.tbl (DriesClose/Validation-PaRMMoSaHN), a genome-scale metabolic model of an organism or community that the file does not name. It holds 4 reactions and 2 genes.

1. L-Glutamate:ammonia ligase (ADP-forming) (rxn00187_c0), EC 6.3.1.2
   NH3 + ATP + L-Glutamate -> H+ + ADP + Phosphate + L-Glutamine  (cytosol)
   Genes: KMAKEL_01125

2. L-Aspartate ammonia-lyase (rxn00347_c0), EC 4.3.1.1
   L-Aspartate -> NH3 + Fumarate  (cytosol)
   Genes: KMAKEL_05965

3. glutamine synthetase, putative (rxn31278_c0), EC 6.3.1.2
   NH3 + ATP + Undecaprenyl-diphospho-N-acetylmuramoyl-(N-acetylglucosamine)-L-alanyl-D-glutamyl-L-lysyl-D-alanyl-D-alanine -> H+ + ADP + Phosphate + Undecaprenyl-diphospho-N-acetylmuramoyl-(N-acetylglucosamine)-L-alanyl-D-glutaminyl-L-lysyl-D-alanyl-D-alanine  (cytosol)
   Genes: KMAKEL_01125

4. glutamine synthetase, putative (rxn31279_c0), EC 6.3.1.2
   NH3 + ATP + Undecaprenyl-diphospho-N-acetylmuramoyl--N-acetylglucosamine-L-ala-D-glu-meso-2-6-diaminopimeloyl-D-ala-D-ala -> H+ + ADP + Phosphate + Undecaprenyl-diphospho-N-acetylmuramoyl-(N-acetylglucosamine)-L-alanyl-D-glutaminyl-meso-2,6-diaminopimeloyl-D-alanyl-D-alanine  (cytosol)
   Genes: KMAKEL_01125

Genes: KMAKEL_01125, KMAKEL_05965